Pathway: Glycine, serine and threonine metabolism - Chlamydia trachomatis A/HAR-13
KEGG pathway cta00260
Organism: Chlamydia trachomatis A/HAR-13 (Prokaryotes > Bacteria > Chlamydiota > Chlamydia)
Genes are placed on KEGG's reference pathway by orthology. The organism may not use every step.
Class: Metabolism > Amino acid metabolism

Reactions
L-Aspartate => 4-Phospho-L-aspartate. ATP + L-Aspartate <=> ADP + 4-Phospho-L-aspartate (R00480, EC 2.7.2.4). Catalysed by aspartate kinase: lysC (CTA_0394).
4-Phospho-L-aspartate => L-Aspartate 4-semialdehyde. L-Aspartate 4-semialdehyde + Orthophosphate + NADP+ <=> 4-Phospho-L-aspartate + NADPH + H+ (R02291, EC 1.2.1.11). Catalysed by aspartate-semialdehyde dehydrogenase: asd (CTA_0395).
Glycine <=> L-Serine. 5,10-Methylenetetrahydrofolate + Glycine + H2O <=> Tetrahydrofolate + L-Serine (R00945, EC 2.1.2.1). Catalysed by glycine hydroxymethyltransferase: glyA (CTA_0472).
Dihydrolipoylprotein => Lipoylprotein. Dihydrolipoylprotein + NAD+ <=> Lipoylprotein + NADH + H+ (R03815, EC 1.8.1.4). Catalysed by dihydrolipoyl dehydrogenase: lpdA (CTA_0607).
L-Serine => Phosphatidylserine. CDP-diacylglycerol + L-Serine <=> CMP + Phosphatidylserine (R01800, EC 2.7.8.8). Catalysed by CDP-diacylglycerol---serine O-phosphatidyltransferase: pssA (CTA_0900).
L-Serine => L-Tryptophan. L-Serine + Indoleglycerol phosphate <=> L-Tryptophan + D-Glyceraldehyde 3-phosphate + H2O (R02722, EC 4.2.1.20). Catalysed by tryptophan synthase alpha chain: trpA (CTA_0186); tryptophan synthase beta chain: trpB_2 (CTA_0184), trpB_1 (CTA_0185).
2-Phospho-D-glycerate <=> 3-Phospho-D-glycerate (R01518, EC 5.4.2.11). Catalysed by 2,3-bisphosphoglycerate-dependent phosphoglycerate mutase: pgmA (CTA_0784).

Other genes on the map
gcsH (CTA_0304): glycine cleavage system H protein [K02437]
